Propanoate metabolism - Streptomyces sp. SCPE 10
KEGG pathway stsc00640
Organism: Streptomyces sp. SCPE 10
Projected from a reference pathway through KEGG orthologs, so not all of it need apply to this organism.
Only part of this genome's gene assignments is listed here.
Class: Metabolism > Carbohydrate metabolism

Reactions:
* Thiamin diphosphate + 2-Oxobutanoate => 2-(alpha-Hydroxypropyl)thiamine diphosphate. 2-Oxobutanoate + Thiamin diphosphate <=> 2-(alpha-Hydroxypropyl)thiamine diphosphate + CO2 (R10996, EC 1.2.4.4). Catalysed by 2-oxoisovalerate dehydrogenase E1 component subunit alpha: pdhA (ACSP97_17730), pdhA (ACSP97_17790).
* 2-(alpha-Hydroxypropyl)thiamine diphosphate + Enzyme N6-(lipoyl)lysine <=> Enzyme N6-(S-propyldihydrolipoyl)lysine + Thiamin diphosphate (R10997, EC 1.2.4.4). Catalysed by 2-oxoisovalerate dehydrogenase E1 component subunit alpha: pdhA.
* Enzyme N6-(dihydrolipoyl)lysine => Enzyme N6-(lipoyl)lysine. Enzyme N6-(dihydrolipoyl)lysine + NAD+ <=> Enzyme N6-(lipoyl)lysine + NADH + H+ (R07618, EC 1.8.1.4). Catalysed by dihydrolipoyl dehydrogenase: lpdA (ACSP97_10855), lpdA (ACSP97_27905).
* Succinate <=> Succinyl-CoA. ATP + Succinate + CoA <=> ADP + Orthophosphate + Succinyl-CoA (R00405, EC 6.2.1.5). Catalysed by succinyl-CoA synthetase alpha subunit: sucD (ACSP97_21840); succinyl-CoA synthetase beta subunit: sucC (ACSP97_21835).
